Published model iTH366: Folate Metabolism
Organism: an organism that the file does not name
4 reactions and 3 genes.
The model file names no subsystems; reactions are grouped by the subsystem or pathway that their identifiers have in BiGG, VMH, KEGG or MetaCyc, so a group may be only a fragment of its pathway.

1. alkaline_phosphatase, EC 3.1.3.1
   2 Amino 4 hydroxy 6 erythro 1 2 3 trihydroxypropyl dihydropteridine triphosphate + 3 H2O → Dihydroneopterin + 2 H + 3 Phosphate  (cytosol)
   Genes: PFL1260w

2. methylenetetrahydrofolate dehydrogenase (NADP+), EC 1.5.1.5
   5 10 Methylenetetrahydrofolate + NADP+ ⇌ 5 10 Methenyltetrahydrofolate + Nicotinamide adenine dinucleotide phosphate reduced  (cytosol)
   Genes: PFF1490w

3. methenyltetrahydrofolate_cyclohydrolase, EC 1.5.1.15, 3.5.4.9
   H2O + 5 10 Methenyltetrahydrofolate ⇌ 10_Formyltetrahydrofolate + H  (cytosol)
   Genes: PFF1490w

4. tetrahydrofolate_synthase, EC 6.3.2.17
   ATP + L_Glutamate + 5 6 7 8 Tetrahydrofolate ⇌ ADP + H + Phosphate + Tetrahydrofolyl Glu 2  (cytosol)
   Genes: PF13_0140

Genes: PFL1260w, PFF1490w, PF13_0140